Pathway: Metabolic pathways - Tuber melanosporum (part 6 of 9)
KEGG pathway tml01100
Organism: Tuber melanosporum (Eukaryotes > Fungi > Ascomycetes > Pezizomycetes)
Projected from a reference pathway through KEGG orthologs, so not all of it need apply to this organism.

Further reactions:
  4-Amino-5-hydroxymethyl-2-methylpyrimidine diphosphate + 4-Methyl-5-(2-phosphooxyethyl)thiazole <=> Thiamin monophosphate. 4-Amino-5-hydroxymethyl-2-methylpyrimidine diphosphate + 4-Methyl-5-(2-phosphooxyethyl)thiazole <=> Diphosphate + Thiamin monophosphate (R03223, EC 2.5.1.3). Catalysed by thiamine-phosphate diphosphorylase / hydroxyethylthiazole kinase: GSTUM_00001710001.
  1D-myo-Inositol 1,3,4,6-tetrakisphosphate <=> 1D-myo-Inositol 1,3,4,5,6-pentakisphosphate. ATP + 1D-myo-Inositol 1,3,4,6-tetrakisphosphate <=> ADP + 1D-myo-Inositol 1,3,4,5,6-pentakisphosphate (R03478, EC 2.7.1.140). Catalysed by inositol-polyphosphate multikinase: GSTUM_00004386001.
  1D-myo-Inositol 1,3,4,5,6-pentakisphosphate <=> Phytic acid. Phytic acid + ADP <=> 1D-myo-Inositol 1,3,4,5,6-pentakisphosphate + ATP (R05202, EC 2.7.1.158). Catalysed by inositol-pentakisphosphate 2-kinase: GSTUM_00004198001, GSTUM_00010933001.
  Pectate <=> Digalacturonate. Pectate + H2O <=> Digalacturonate + Pectate (R02360, EC 3.2.1.15). Catalysed by polygalacturonase: GSTUM_00012011001.
  Malonyl-CoA <=> 6-Methylsalicylate. Acetyl-CoA + 3 Malonyl-CoA + NADPH + H+ <=> 6-Methylsalicylate + 4 CoA + 3 CO2 + NADP+ + H2O (R07253, EC 2.3.1.165). Catalysed by 6-methylsalicylic acid synthase: GSTUM_00011480001.
  L-Arogenate <=> L-Phenylalanine. L-Arogenate <=> L-Phenylalanine + H2O + CO2 (R00691, EC 4.2.1.51). Catalysed by prephenate dehydratase: GSTUM_00002416001.
  L-Glutamate 5-semialdehyde <=> L-Glutamate. L-Glutamate 5-semialdehyde + NADP+ + H2O <=> L-Glutamate + NADPH + H+ (R13148, EC 1.2.1.88). Catalysed by 1-pyrroline-5-carboxylate dehydrogenase: GSTUM_00003489001.
  myo-Inositol <=> D-Glucuronate. myo-Inositol + Oxygen <=> D-Glucuronate + H2O (R01184, EC 1.13.99.1). Catalysed by inositol oxygenase: GSTUM_00008252001.
  O-Acetyl-L-serine + Hydrogen sulfide <=> L-Cysteine. O-Acetyl-L-serine + Hydrogen sulfide <=> L-Cysteine + Acetate (R00897, EC 2.5.1.47). Catalysed by cysteine synthase: GSTUM_00003830001, GSTUM_00008902001; O-acetylhomoserine/O-acetylserine sulfhydrylase: GSTUM_00009485001.
  N-Acylsphingosine <=> Glucosylceramide. UDP-glucose + N-Acylsphingosine <=> UDP + Glucosylceramide (R01497, EC 2.4.1.80). Catalysed by ceramide glucosyltransferase: GSTUM_00011684001.
  Sphingosine 1-phosphate <=> Ethanolamine phosphate. Sphingosine 1-phosphate <=> Ethanolamine phosphate + Hexadecenal (R06516, EC 4.1.2.27). Catalysed by sphinganine-1-phosphate aldolase: GSTUM_00005905001.
  Betaine aldehyde <=> Betaine. Betaine aldehyde + NAD+ + H2O <=> Betaine + NADH + 2 H+ (R02565, EC 1.2.1.8). Catalysed by betaine-aldehyde dehydrogenase: GSTUM_00009284001.
  Betaine aldehyde <=> Betaine. Betaine aldehyde + NADP+ + H2O <=> Betaine + NADPH + 2 H+ (R02566, EC 1.2.1.8). Catalysed by betaine-aldehyde dehydrogenase: GSTUM_00009284001.
  UDP-alpha-D-galactose <=> UDP-alpha-D-galactofuranose (R00505, EC 5.4.99.9). Catalysed by UDP-galactopyranose mutase: GSTUM_00001001001.
  Hexadecanoic acid <=> Palmitoyl-CoA. ATP + Hexadecanoic acid + CoA <=> AMP + Palmitoyl-CoA + Diphosphate (R01280, EC 6.2.1.3). Catalysed by long-chain-fatty-acid---CoA ligase: GSTUM_00006417001, GSTUM_00009457001, GSTUM_00010671001.
  Ubiquinone + NADH + H+ => Ubiquinol + NAD+. Ubiquinone + NADH + H+ + 4 H+ <=> Ubiquinol + NAD+ + 4 H+ (R11945, EC 7.1.1.2). Catalysed by NADH-ubiquinone oxidoreductase chain 1: GSTUM_00002043001; NADH dehydrogenase (ubiquinone) Fe-S protein 1: GSTUM_00009423001; NADH dehydrogenase (ubiquinone) Fe-S protein 2: GSTUM_00003603001; NADH dehydrogenase (ubiquinone) Fe-S protein 3: GSTUM_00007007001; NADH dehydrogenase (ubiquinone) Fe-S protein 7: GSTUM_00008133001; NADH dehydrogenase (ubiquinone) Fe-S protein 8: GSTUM_00003783001; NADH dehydrogenase (ubiquinone) flavoprotein 1: GSTUM_00012037001; NADH dehydrogenase (ubiquinone) flavoprotein 2: GSTUM_00005552001.
  Ubiquinone + Succinate <=> Ubiquinol + Fumarate (R13223, EC 1.3.5.1). Catalysed by succinate dehydrogenase (ubiquinone) flavoprotein subunit: GSTUM_00009772001; succinate dehydrogenase (ubiquinone) iron-sulfur subunit: GSTUM_00002676001.
  D-Ribose 5-phosphate <=> 5-Phospho-alpha-D-ribose 1-diphosphate. ATP + D-Ribose 5-phosphate <=> AMP + 5-Phospho-alpha-D-ribose 1-diphosphate (R01049, EC 2.7.6.1). Catalysed by ribose-phosphate pyrophosphokinase: GSTUM_00001994001, GSTUM_00005650001, GSTUM_00010425001, GSTUM_00012078001.
  (Glc)3 (GlcNAc)2 (Man)9 (PP-Dol)1 + Protein asparagine <=> Dolichyl diphosphate + (Glc)3 (GlcNAc)2 (Man)9 (Asn)1. Protein asparagine + G00008 <=> Dolichyl diphosphate + G00009 (R05976, EC 2.4.99.18). Catalysed by dolichyl-diphosphooligosaccharide---protein glycosyltransferase: GSTUM_00011157001; dolichyl-diphosphooligosaccharide---protein glycosyltransferase subunit 1 (ribophorin I): GSTUM_00004764001; dolichyl-diphosphooligosaccharide---protein glycosyltransferase subunit 2 (ribophorin II): GSTUM_00002436001; dolichyl-diphosphooligosaccharide---protein glycosyltransferase subunit DAD1/OST2: GSTUM_00010257001; dolichyl-diphosphooligosaccharide---protein glycosyltransferase subunit 3/6: GSTUM_00005486001; dolichyl-diphosphooligosaccharide---protein glycosyltransferase subunit DDOST/WBP1: GSTUM_00005348001.
  ADP + Orthophosphate <=> ATP + H2O. ATP + H2O <=> ADP + Orthophosphate (R00086, EC 3.6.1.5). Catalysed by Golgi apyrase: GSTUM_00004360001.
  D-Ribose 5-phosphate + D-Glyceraldehyde 3-phosphate + L-Glutamine <=> Pyridoxal phosphate. D-Ribose 5-phosphate + D-Glyceraldehyde 3-phosphate + L-Glutamine <=> Pyridoxal phosphate + L-Glutamate + 3 H2O + Orthophosphate (R10089, EC 4.3.3.6). Catalysed by pyridoxal 5'-phosphate synthase pdxS subunit: GSTUM_00005271001; pyridoxal 5'-phosphate synthase pdxT subunit: GSTUM_00000394001.
  2-Oxoadipate <=> Glutaryl-CoA. 2-Oxoadipate + CoA + NAD+ <=> Glutaryl-CoA + CO2 + NADH + H+ (R01933, EC 1.2.1.-). Catalysed by dihydrolipoyl dehydrogenase: GSTUM_00007439001; 2-oxoglutarate dehydrogenase E2 component (dihydrolipoamide succinyltransferase): GSTUM_00000274001.
  Malonyl-[acyl-carrier protein] + Hexadecanoyl-[acp] <=> 3-Oxostearoyl-[acp]. Hexadecanoyl-[acp] + Malonyl-[acyl-carrier protein] <=> 3-Oxostearoyl-[acp] + Acyl-carrier protein + CO2 (R07762, EC 2.3.1.179, 2.3.1.199). Catalysed by 3-oxoacyl-[acyl-carrier-protein] synthase II: GSTUM_00001129001; fatty acid elongase 3: GSTUM_00003835001.
  Octanoic acid <=> [Lipoyl-carrier protein E2]-N6-octanoyl-L-lysine. ATP + Octanoic acid + Lipoyl-carrier protein E2 <=> [Lipoyl-carrier protein E2]-N6-octanoyl-L-lysine + AMP + Diphosphate (R12429, EC 6.3.1.20). Catalysed by lipoate---protein ligase: GSTUM_00007326001.
  Hexadecanoic acid <=> Palmitoyl-CoA. Palmitoyl-CoA + H2O <=> CoA + Hexadecanoic acid (R01274, EC 3.1.2.22). Catalysed by palmitoyl-protein thioesterase: GSTUM_00009440001.
  Palmitoyl-CoA + Retinol <=> CoA + Retinyl palmitate (R02367, EC 2.3.1.76). Catalysed by diacylglycerol O-acyltransferase 1: GSTUM_00010199001.
  Retinol <=> Retinal. Retinol + NAD+ <=> Retinal + NADH + H+ (R02124, EC 1.1.1.1). Catalysed by S-(hydroxymethyl)glutathione dehydrogenase / alcohol dehydrogenase: GSTUM_00005441001; alcohol dehydrogenase, propanol-preferring: GSTUM_00006862001.
  Links Retinol and Retinyl ester. Acyl-CoA + Retinol <=> CoA + Retinyl ester (R02366, EC 2.3.1.76). Catalysed by diacylglycerol O-acyltransferase 1: GSTUM_00010199001.
  11-cis-Retinol <=> 11-cis-Retinyl palmitate. Palmitoyl-CoA + 11-cis-Retinol <=> CoA + 11-cis-Retinyl palmitate (R08381, EC 2.3.1.76). Catalysed by diacylglycerol O-acyltransferase 1: GSTUM_00010199001.
  Malonyl-CoA <=> Very-long-chain 3-oxoacyl-CoA. Very-long-chain acyl-CoA + Malonyl-CoA <=> Very-long-chain 3-oxoacyl-CoA + CO2 + CoA (R10825, EC 2.3.1.199). Catalysed by fatty acid elongase 3: GSTUM_00003835001.
  Acetoacetyl-CoA <=> Acetoacetate. Succinyl-CoA + Acetoacetate <=> Succinate + Acetoacetyl-CoA (R00410, EC 2.8.3.5). Catalysed by 3-oxoacid CoA-transferase: GSTUM_00006290001.
  Acetoacetyl-CoA <=> Acetoacetate. ATP + Acetoacetate + CoA <=> AMP + Diphosphate + Acetoacetyl-CoA (R01357, EC 6.2.1.16). Catalysed by acetoacetyl-CoA synthetase: GSTUM_00008048001.
  Acetoacetyl-CoA <=> (S)-3-Hydroxybutanoyl-CoA. (S)-3-Hydroxybutanoyl-CoA + NADP+ <=> Acetoacetyl-CoA + NADPH + H+ (R01976, EC 1.1.1.157). Catalysed by 3-hydroxybutyryl-CoA dehydrogenase: GSTUM_00008499001.
  Episterol <=> 5,7,24(28)-Ergostatrienol. Episterol + 2 Ferrocytochrome b5 + Oxygen + 2 H+ <=> 5,7,24(28)-Ergostatrienol + 2 Ferricytochrome b5 + 2 H2O (R07505). Catalysed by Delta7-sterol 5-desaturase: GSTUM_00007875001.
  3-Oxopropanoate <=> beta-Alanine. beta-Alanine + 2-Oxoglutarate <=> 3-Oxopropanoate + L-Glutamate (R00908, EC 2.6.1.19). Catalysed by 4-aminobutyrate aminotransferase / (S)-3-amino-2-methylpropionate transaminase: GSTUM_00009671001.
  Propanoyl-CoA <=> 2-Methylacetoacetyl-CoA. Propanoyl-CoA + Acetyl-CoA <=> CoA + 2-Methylacetoacetyl-CoA (R00927, EC 2.3.1.16). Catalysed by acetyl-CoA acyltransferase 1: GSTUM_00006110001, GSTUM_00011577001.
  Propanoyl-CoA <=> Enzyme N6-(S-propyldihydrolipoyl)lysine. Propanoyl-CoA + Enzyme N6-(dihydrolipoyl)lysine <=> CoA + Enzyme N6-(S-propyldihydrolipoyl)lysine (R10998, EC 2.3.1.168). Catalysed by 2-oxoisovalerate dehydrogenase E2 component (dihydrolipoyl transacylase): GSTUM_00003265001.
  L-Glutamate <=> L-Glutamine. L-Glutamine + H2O <=> L-Glutamate + Ammonia (R00256, EC 6.3.5.5). Catalysed by carbamoyl-phosphate synthase large subunit: GSTUM_00000853001; carbamoyl-phosphate synthase small subunit: GSTUM_00004877001; carbamoyl-phosphate synthase / aspartate carbamoyltransferase: GSTUM_00005367001.
  2-Oxoglutaramate <=> 2-Oxoglutarate. 2-Oxoglutaramate + H2O <=> 2-Oxoglutarate + Ammonia (R00269, EC 3.5.1.3). Catalysed by omega-amidase: GSTUM_00007160001.
  2-Oxoglutarate <=> L-Glutamate. 2 L-Glutamate + NAD+ <=> L-Glutamine + 2-Oxoglutarate + NADH + H+ (R00093, EC 1.4.1.14). Catalysed by glutamate synthase (NADH): GSTUM_00002450001.
  L-Glutamate <=> (S)-1-Pyrroline-5-carboxylate. (S)-1-Pyrroline-5-carboxylate + NAD+ + 2 H2O <=> L-Glutamate + NADH + H+ (R00707, EC 1.2.1.88). Catalysed by 1-pyrroline-5-carboxylate dehydrogenase: GSTUM_00003489001.
  2-Oxoglutarate <=> L-Glutamate. L-Glutamate + NAD+ + H2O <=> 2-Oxoglutarate + Ammonia + NADH + H+ (R00243, EC 1.4.1.2). Catalysed by glutamate dehydrogenase: GSTUM_00006745001.
  Glycine + 2-Oxoglutarate <=> Glyoxylate + L-Glutamate. Glycine + H2O + Oxygen <=> Glyoxylate + Ammonia + Hydrogen peroxide (R00366, EC 1.4.3.3). Catalysed by D-amino-acid oxidase: GSTUM_00002749001.
  Glyoxylate <=> (4R)-4-Hydroxy-2-oxoglutarate. (4R)-4-Hydroxy-2-oxoglutarate <=> Pyruvate + Glyoxylate (R00471, EC 4.1.3.16). Catalysed by 4-hydroxy-2-oxoglutarate aldolase: GSTUM_00008462001.
  (4R)-4-Hydroxy-2-oxoglutarate <=> L-erythro-4-Hydroxyglutamate. L-erythro-4-Hydroxyglutamate + 2-Oxoglutarate <=> (4R)-4-Hydroxy-2-oxoglutarate + L-Glutamate (R05052, EC 2.6.1.1). Catalysed by aspartate aminotransferase, cytoplasmic: GSTUM_00006350001; aspartate aminotransferase, mitochondrial: GSTUM_00003243001.
  L-erythro-4-Hydroxyglutamate <=> L-1-Pyrroline-3-hydroxy-5-carboxylate. L-1-Pyrroline-3-hydroxy-5-carboxylate + NAD+ + 2 H2O <=> L-erythro-4-Hydroxyglutamate + NADH + H+ (R04444, EC 1.2.1.88). Catalysed by 1-pyrroline-5-carboxylate dehydrogenase: GSTUM_00003489001.
  L-erythro-4-Hydroxyglutamate <=> L-1-Pyrroline-3-hydroxy-5-carboxylate. L-1-Pyrroline-3-hydroxy-5-carboxylate + NADP+ + 2 H2O <=> L-erythro-4-Hydroxyglutamate + NADPH + H+ (R04445, EC 1.2.1.88). Catalysed by 1-pyrroline-5-carboxylate dehydrogenase: GSTUM_00003489001.
  L-erythro-4-Hydroxyglutamate <=> L-4-Hydroxyglutamate semialdehyde. L-erythro-4-Hydroxyglutamate + NADH + H+ <=> L-4-Hydroxyglutamate semialdehyde + NAD+ + H2O (R05051, EC 1.2.1.88). Catalysed by 1-pyrroline-5-carboxylate dehydrogenase: GSTUM_00003489001.
  L-Serine + Glyoxylate <=> Glycine + Hydroxypyruvate. L-Serine + Pyruvate <=> Hydroxypyruvate + L-Alanine (R00585, EC 2.6.1.51). Catalysed by alanine-glyoxylate transaminase / serine-glyoxylate transaminase / serine-pyruvate transaminase: GSTUM_00011761001.
  Pyridoxine <=> Pyridoxine phosphate. ATP + Pyridoxine <=> ADP + Pyridoxine phosphate (R01909, EC 2.7.1.35). Catalysed by pyridoxine kinase: GSTUM_00008749001.
  alpha-Aminopropiononitrile <=> Alanine. alpha-Aminopropiononitrile + 2 H2O <=> Alanine + Ammonia (R03542, EC 3.5.5.1). Catalysed by nitrilase: GSTUM_00003299001.
  gamma-Amino-gamma-cyanobutanoate <=> Glutamate. gamma-Amino-gamma-cyanobutanoate + 2 H2O <=> Glutamate + Ammonia (R01887, EC 3.5.5.1). Catalysed by nitrilase: GSTUM_00003299001.
  Pyruvate <=> (S)-Lactate. (S)-Lactate + 2 Ferricytochrome c <=> Pyruvate + 2 Ferrocytochrome c + 2 H+ (R00196, EC 1.1.2.3). Catalysed by L-lactate dehydrogenase (cytochrome): GSTUM_00007293001, GSTUM_00008138001, GSTUM_00008475001.
  Acetate <=> Acetyl adenylate. ATP + Acetate <=> Diphosphate + Acetyl adenylate (R00316, EC 6.2.1.1). Catalysed by acetyl-CoA synthetase: GSTUM_00002338001.
  Acetyl adenylate <=> Acetyl-CoA. Acetyl adenylate + CoA <=> AMP + Acetyl-CoA (R00236, EC 6.2.1.1). Catalysed by acetyl-CoA synthetase: GSTUM_00002338001.
  Acetaldehyde <=> Acetate. Acetaldehyde + NAD+ + H2O <=> Acetate + NADH + H+ (R00710, EC 1.2.1.3). Catalysed by aldehyde dehydrogenase (NAD+): GSTUM_00004330001.
  Pyruvate <=> (R)-Lactate. (R)-Lactate + 2 Ferricytochrome c <=> Pyruvate + 2 Ferrocytochrome c + 2 H+ (R00197, EC 1.1.2.4). Catalysed by D-lactate dehydrogenase (cytochrome): GSTUM_00005012001.
  Pyruvate <=> Acetyl-CoA. Pyruvate + CoA + NAD+ <=> Acetyl-CoA + CO2 + NADH + H+ (R00209, EC 1.2.1.104). Catalysed by pyruvate dehydrogenase E1 component subunit alpha: GSTUM_00002455001; pyruvate dehydrogenase E1 component subunit beta: GSTUM_00007537001; dihydrolipoyl dehydrogenase: GSTUM_00007439001; pyruvate dehydrogenase E2 component (dihydrolipoyllysine-residue acetyltransferase): GSTUM_00001753001.
  Pyruvate <=> (R)-Lactate. (R)-Lactate + NAD+ <=> Pyruvate + NADH + H+ (R00704, EC 1.1.1.28). Catalysed by D-lactate dehydrogenase: GSTUM_00007487001.
  Pyruvate <=> L-Cysteine. L-Cysteine + H2O <=> Hydrogen sulfide + Pyruvate + Ammonia (R00782, EC 4.4.1.1, 4.4.1.13). Catalysed by cystathionine gamma-lyase: GSTUM_00010528001; cysteine-S-conjugate beta-lyase: GSTUM_00006346001.
  L-Cystine <=> Thiocysteine. L-Cystine + H2O <=> Pyruvate + Ammonia + Thiocysteine (R02408, EC 4.4.1.1, 4.4.1.13). Catalysed by cystathionine gamma-lyase: GSTUM_00010528001; cysteine-S-conjugate beta-lyase: GSTUM_00006346001.
  L-Cysteate <=> 3-Sulfopyruvate. L-Cysteate + 2-Oxoglutarate <=> 3-Sulfopyruvate + L-Glutamate (R02433, EC 2.6.1.1). Catalysed by aspartate aminotransferase, cytoplasmic: GSTUM_00006350001; aspartate aminotransferase, mitochondrial: GSTUM_00003243001.
  Pyruvate <=> Mercaptopyruvate. Mercaptopyruvate + Thioredoxin <=> Hydrogen sulfide + Pyruvate + Thioredoxin disulfide (R03105, EC 2.8.1.2). Catalysed by thiosulfate/3-mercaptopyruvate sulfurtransferase: GSTUM_00000780001.
  3-Sulfinylpyruvate <=> 3-Sulfino-L-alanine. 3-Sulfino-L-alanine + 2-Oxoglutarate <=> 3-Sulfinylpyruvate + L-Glutamate (R02619, EC 2.6.1.1). Catalysed by aspartate aminotransferase, cytoplasmic: GSTUM_00006350001; aspartate aminotransferase, mitochondrial: GSTUM_00003243001.
  3-Sulfino-L-alanine <=> L-Cysteine. L-Cysteine + Oxygen <=> 3-Sulfino-L-alanine (R00893, EC 1.13.11.20). Catalysed by cysteine dioxygenase: GSTUM_00004091001.
  3-Sulfino-L-alanine <=> Hypotaurine. 3-Sulfino-L-alanine <=> Hypotaurine + CO2 (R02466, EC 4.1.1.15). Catalysed by glutamate decarboxylase: GSTUM_00004718001.
  Taurine <=> L-Cysteate. L-Cysteate <=> Taurine + CO2 (R01682, EC 4.1.1.15). Catalysed by glutamate decarboxylase: GSTUM_00004718001.
  Pyruvate <=> (R)-Lactate. Pyruvate + (R)-2-Hydroxyglutarate <=> (R)-Lactate + 2-Oxoglutarate (R11593, EC 1.1.99.40). Catalysed by (R)-2-hydroxyglutarate---pyruvate transhydrogenase: GSTUM_00011704001.
  Mercaptopyruvate <=> L-Cysteine. L-Cysteine + 2-Oxoglutarate <=> Mercaptopyruvate + Glutamate (R00896, EC 2.6.1.1). Catalysed by aspartate aminotransferase, cytoplasmic: GSTUM_00006350001; aspartate aminotransferase, mitochondrial: GSTUM_00003243001.
  Phosphoenolpyruvate <=> Pyruvate. Nucleoside triphosphate + Pyruvate <=> NDP + Phosphoenolpyruvate (R02320, EC 2.7.1.40). Catalysed by pyruvate kinase: GSTUM_00008343001.
  Oxaloacetate <=> L-Aspartate. L-Aspartate + H2O + Oxygen <=> Oxaloacetate + Ammonia + Hydrogen peroxide (R00357, EC 1.4.3.2). Catalysed by L-amino-acid oxidase: GSTUM_00007776001.
  Glyoxylate <=> Glycolate. Glycolate + NAD+ <=> Glyoxylate + NADH + H+ (R00717, EC 1.1.1.26). Catalysed by glyoxylate reductase: GSTUM_00008535001, GSTUM_00011436001.
  2-Oxoglutarate <=> Succinyl-CoA. 2-Oxoglutarate + CoA + NAD+ <=> Succinyl-CoA + CO2 + NADH + H+ (R08549, EC 1.2.1.105). Catalysed by 2-oxoglutarate dehydrogenase E1 component: GSTUM_00000661001; dihydrolipoyl dehydrogenase: GSTUM_00007439001; 2-oxoglutarate dehydrogenase E2 component (dihydrolipoamide succinyltransferase): GSTUM_00000274001.
  trans,trans-Farnesyl diphosphate <=> Squalene. 2 trans,trans-Farnesyl diphosphate + NADPH + H+ <=> Squalene + 2 Diphosphate + NADP+ (R06223, EC 2.5.1.21). Catalysed by farnesyl-diphosphate farnesyltransferase: GSTUM_00004443001.
  Lanosterol <=> 4,4-Dimethyl-5alpha-cholesta-8,14,24-trien-3beta-ol. Lanosterol + 6 Reduced ferredoxin + 6 H+ + 3 Oxygen <=> 4,4-Dimethyl-5alpha-cholesta-8,14,24-trien-3beta-ol + Formate + 6 Oxidized ferredoxin + 4 H2O (R12323, EC 1.14.15.36). Catalysed by sterol 14alpha-demethylase: GSTUM_00011943001.
  2-Methylpropanoyl-CoA <=> 2-Methylprop-2-enoyl-CoA. 2-Methylpropanoyl-CoA + Acceptor <=> 2-Methylprop-2-enoyl-CoA + Reduced acceptor (R02661, EC 1.3.8.5, 1.3.8.7). Catalysed by acyl-CoA dehydrogenase: GSTUM_00001952001, GSTUM_00008282001; short-chain 2-methylacyl-CoA dehydrogenase: GSTUM_00006562001.
  2-Methylprop-2-enoyl-CoA <=> (S)-3-Hydroxyisobutyryl-CoA. 2-Methylprop-2-enoyl-CoA + H2O <=> (S)-3-Hydroxyisobutyryl-CoA (R04224, EC 4.2.1.17). Catalysed by enoyl-CoA hydratase: GSTUM_00004475001.
  (S)-3-Hydroxyisobutyryl-CoA <=> (S)-3-Hydroxyisobutyrate. (S)-3-Hydroxyisobutyryl-CoA + H2O <=> CoA + (S)-3-Hydroxyisobutyrate (R05064, EC 3.1.2.4). Catalysed by 3-hydroxyisobutyryl-CoA hydrolase: GSTUM_00007620001.
  (S)-3-Hydroxyisobutyrate <=> (S)-Methylmalonate semialdehyde. (S)-3-Hydroxyisobutyrate + NAD+ <=> (S)-Methylmalonate semialdehyde + NADH + H+ (R05066, EC 1.1.1.31). Catalysed by 3-hydroxyisobutyrate/3-hydroxypropionate dehydrogenase: GSTUM_00004370001.
  (S)-Methylmalonate semialdehyde <=> Propanoyl-CoA. (S)-Methylmalonate semialdehyde + CoA + NAD+ <=> Propanoyl-CoA + CO2 + NADH + H+ (R00935, EC 1.2.1.27). Catalysed by malonate-semialdehyde dehydrogenase (acetylating) / methylmalonate-semialdehyde dehydrogenase: GSTUM_00008742001.
  (S)-Methylmalonate semialdehyde <=> Methylmalonate. (S)-Methylmalonate semialdehyde + NAD+ + H2O <=> Methylmalonate + NADH + H+ (R03869, EC 1.2.1.3). Catalysed by aldehyde dehydrogenase (NAD+): GSTUM_00004330001.
  (S)-Methylmalonate semialdehyde <=> L-3-Aminoisobutanoate. L-3-Aminoisobutanoate + 2-Oxoglutarate <=> (S)-Methylmalonate semialdehyde + L-Glutamate (R04188, EC 2.6.1.22). Catalysed by 4-aminobutyrate aminotransferase / (S)-3-amino-2-methylpropionate transaminase: GSTUM_00009671001.
  2-Methylpropanoyl-CoA <=> [Dihydrolipoyllysine-residue (2-methylpropanoyl)transferase] S-(2-methylpropanoyl)dihydrolipoyllysine. 2-Methylpropanoyl-CoA + Enzyme N6-(dihydrolipoyl)lysine <=> CoA + [Dihydrolipoyllysine-residue (2-methylpropanoyl)transferase] S-(2-methylpropanoyl)dihydrolipoyllysine (R02662, EC 2.3.1.168). Catalysed by 2-oxoisovalerate dehydrogenase E2 component (dihydrolipoyl transacylase): GSTUM_00003265001.
  (9Z,12Z,15Z)-Octadecatrienoic acid <=> Phosphatidylcholine. Phosphatidylcholine + H2O <=> 1-Acyl-sn-glycero-3-phosphocholine + (9Z,12Z,15Z)-Octadecatrienoic acid (R07859, EC 3.1.1.4). Catalysed by TAG lipase / steryl ester hydrolase / phospholipase A2 / LPA acyltransferase: GSTUM_00008945001; cytosolic phospholipase A2: GSTUM_00005876001.
  Phosphatidylcholine <=> Phosphatidate. Phosphatidylcholine + H2O <=> Phosphatidate + Choline (R01310, EC 3.1.4.4). Catalysed by phospholipase D1/2: GSTUM_00003661001, GSTUM_00005776001.
  Phenylpyruvate <=> 2-Hydroxyphenylacetate. Phenylpyruvate + Oxygen <=> 2-Hydroxyphenylacetate + CO2 (R01372, EC 1.13.11.27). Catalysed by 4-hydroxyphenylpyruvate dioxygenase: GSTUM_00000546001.
  L-Phenylalanine <=> Phenylpyruvate. L-Phenylalanine + H2O + Oxygen <=> Phenylpyruvate + Ammonia + Hydrogen peroxide (R00689, EC 1.4.3.2). Catalysed by L-amino-acid oxidase: GSTUM_00007776001.
  2-Phenylacetamide <=> Phenylacetic acid. 2-Phenylacetamide + H2O <=> Phenylacetic acid + Ammonia (R02540, EC 3.5.1.4). Catalysed by amidase: GSTUM_00007919001, GSTUM_00008844001.
  3-Fumarylpyruvate <=> Fumarate + Pyruvate. 3-Fumarylpyruvate + H2O <=> Fumarate + Pyruvate (R01085, EC 3.7.1.5). Catalysed by acylpyruvate hydrolase: GSTUM_00008764001.
  L-Phenylalanine <=> Phenethylamine. L-Phenylalanine <=> Phenethylamine + CO2 (R00699, EC 4.1.1.28). Catalysed by aromatic-L-amino-acid/L-tryptophan decarboxylase: GSTUM_00010987001.
  L-Tyrosine + 3,4-Dihydroxy-L-phenylalanine <=> Dopaquinone. 3,4-Dihydroxy-L-phenylalanine + L-Tyrosine + Oxygen <=> Dopaquinone + 3,4-Dihydroxy-L-phenylalanine + H2O (R02078, EC 1.14.18.1). Catalysed by tyrosinase: GSTUM_00004221001, GSTUM_00008562001.
  Mandelonitrile <=> Prunasin. Prunasin + H2O <=> Mandelonitrile + D-Glucose (R02558, EC 3.2.1.21). Catalysed by beta-glucosidase: GSTUM_00001302001; beta-glucosidase: GSTUM_00001003001, GSTUM_00003223001, GSTUM_00005599001, GSTUM_00006007001.
  Prunasin <=> Amygdalin. Prunasin + D-Glucose <=> Amygdalin + H2O (R02985, EC 3.2.1.21). Catalysed by beta-glucosidase: GSTUM_00001302001; beta-glucosidase: GSTUM_00001003001, GSTUM_00003223001, GSTUM_00005599001, GSTUM_00006007001.
  Caffeate <=> Caffeoyl-CoA. ATP + Caffeate + CoA <=> AMP + Diphosphate + Caffeoyl-CoA (R01943, EC 6.2.1.12). Catalysed by 4-coumarate--CoA ligase: GSTUM_00010375001.
  Quercetin <=> Isoquercitrin. Isoquercitrin + H2O <=> Quercetin + beta-D-Glucose (R13065, EC 3.2.1.21). Catalysed by beta-glucosidase: GSTUM_00001003001, GSTUM_00003223001, GSTUM_00005599001, GSTUM_00006007001.
  Ferulate <=> Feruloyl-CoA. ATP + Ferulate + CoA <=> AMP + Diphosphate + Feruloyl-CoA (R02194, EC 6.2.1.12). Catalysed by 4-coumarate--CoA ligase: GSTUM_00010375001.
  Sinapate <=> Sinapoyl-CoA. ATP + Sinapate + CoA <=> AMP + Diphosphate + Sinapoyl-CoA (R02221, EC 6.2.1.12). Catalysed by 4-coumarate--CoA ligase: GSTUM_00010375001.
  5-Hydroxyferulic acid <=> 5-Hydroxyferuloyl-CoA. 5-Hydroxyferulic acid + CoA + ATP <=> 5-Hydroxyferuloyl-CoA + AMP + Diphosphate (R06583, EC 6.2.1.12). Catalysed by 4-coumarate--CoA ligase: GSTUM_00010375001.
  D-Ribulose 5-phosphate <=> D-Ribulose. ATP + D-Ribulose <=> ADP + D-Ribulose 5-phosphate (R01526, EC 2.7.1.47). Catalysed by D-ribulokinase: GSTUM_00004458001.
  GMP <=> GDP. GDP + H2O <=> GMP + Orthophosphate (R00328, EC 3.6.1.5). Catalysed by Golgi apyrase: GSTUM_00004360001.
  GDP <=> GTP. GTP + H2O <=> GDP + Orthophosphate (R00335, EC 3.6.1.5). Catalysed by Golgi apyrase: GSTUM_00004360001.
  Guanosine 3'-diphosphate 5'-triphosphate <=> Guanosine 3',5'-bis(diphosphate). Guanosine 3'-diphosphate 5'-triphosphate + H2O <=> Guanosine 3',5'-bis(diphosphate) + Orthophosphate (R03409, EC 3.6.1.11). Catalysed by exopolyphosphatase: GSTUM_00003867001.
  GDP <=> GTP. GTP + Pyruvate <=> GDP + Phosphoenolpyruvate (R00430, EC 2.7.1.40). Catalysed by pyruvate kinase: GSTUM_00008343001.
  GTP <=> 3',5'-Cyclic GMP. GTP <=> 3',5'-Cyclic GMP + Diphosphate (R00434, EC 4.6.1.1). Catalysed by adenylate cyclase: GSTUM_00006808001.
  Xanthosine <=> Xanthine. Xanthosine + Orthophosphate <=> Xanthine + alpha-D-Ribose 1-phosphate (R02297, EC 2.4.2.1). Catalysed by purine-nucleoside phosphorylase: GSTUM_00011298001.
  dGTP <=> dGMP. dGTP + H2O <=> dGMP + Diphosphate (R01855, EC 3.6.1.-). Catalysed by XTP/dITP diphosphohydrolase: GSTUM_00005907001.
  Deoxyguanosine <=> dGMP. dGMP + H2O <=> Deoxyguanosine + Orthophosphate (R01968, EC 3.1.3.89). Catalysed by 5'-deoxynucleotidase: GSTUM_00006427001.
  Deoxyguanosine <=> Guanine. Deoxyguanosine + Orthophosphate <=> Guanine + 2-Deoxy-D-ribose 1-phosphate (R01969, EC 2.4.2.1). Catalysed by purine-nucleoside phosphorylase: GSTUM_00011298001.
  Dihydrofolate <=> Folate. Dihydrofolate + NAD+ <=> Folate + NADH + H+ (R02235, EC 1.5.1.3). Catalysed by dihydrofolate reductase: GSTUM_00010215001.
  Folate <=> Tetrahydrofolate. Tetrahydrofolate + 2 NAD+ <=> Folate + 2 NADH + 2 H+ (R00937, EC 1.5.1.3). Catalysed by dihydrofolate reductase: GSTUM_00010215001.
  5,10-Methylenetetrahydrofolate <=> 5-Methyltetrahydrofolate. 5-Methyltetrahydrofolate + NADP+ <=> 5,10-Methylenetetrahydrofolate + NADPH + H+ (R01224, EC 1.5.1.53). Catalysed by methylenetetrahydrofolate reductase (NADPH): GSTUM_00003351001, GSTUM_00010817001.
  Folinic acid <=> 5,10-Methenyltetrahydrofolate. ATP + Folinic acid + H+ <=> ADP + Orthophosphate + 5,10-Methenyltetrahydrofolate (R02301, EC 6.3.3.2). Catalysed by 5-formyltetrahydrofolate cyclo-ligase: GSTUM_00006396001.
  Tetrahydrofolate <=> 10-Formyltetrahydrofolate. L-Methionyl-tRNA + 10-Formyltetrahydrofolate <=> Tetrahydrofolate + N-Formylmethionyl-tRNA (R03940, EC 2.1.2.9). Catalysed by methionyl-tRNA formyltransferase: GSTUM_00011748001.
  Tetrahydrofolate <=> 5,10-Methenyltetrahydrofolate. 5'-Phosphoribosylglycinamide + 5,10-Methenyltetrahydrofolate + H2O <=> 5'-Phosphoribosyl-N-formylglycinamide + Tetrahydrofolate (R04326, EC 2.1.2.2). Catalysed by phosphoribosylglycinamide formyltransferase: GSTUM_00010660001.
  Folate <=> Tetrahydrofolate. Tetrahydrofolate + 2 NADP+ <=> Folate + 2 NADPH + 2 H+ (R00940, EC 1.5.1.3). Catalysed by dihydrofolate reductase: GSTUM_00010215001.
  Dihydrofolate <=> Folate. Dihydrofolate + NADP+ <=> Folate + NADPH + H+ (R02236, EC 1.5.1.3). Catalysed by dihydrofolate reductase: GSTUM_00010215001.
  L-Methionine <=> 4-Methylthio-2-oxobutanoic acid. L-Methionine + H2O + Oxygen <=> 4-Methylthio-2-oxobutanoic acid + Ammonia + Hydrogen peroxide (R00648, EC 1.4.3.2). Catalysed by L-amino-acid oxidase: GSTUM_00007776001.
  Thiosulfate <=> Sulfite. Thiosulfate + Cyanide ion <=> Sulfite + Thiocyanate (R01931, EC 2.8.1.1). Catalysed by thiosulfate/3-mercaptopyruvate sulfurtransferase: GSTUM_00000780001.
  ADP <=> AMP. ADP + H2O <=> AMP + Orthophosphate (R00122, EC 3.6.1.5). Catalysed by Golgi apyrase: GSTUM_00004360001.
  AMP <=> Adenosine. ATP + Adenosine <=> ADP + AMP (R00185, EC 2.7.1.20). Catalysed by adenosine kinase: GSTUM_00005193001.
  Adenosine <=> Adenine. Adenosine + Orthophosphate <=> Adenine + alpha-D-Ribose 1-phosphate (R01561, EC 2.4.2.1). Catalysed by purine-nucleoside phosphorylase: GSTUM_00011298001.
  ATP <=> 3',5'-Cyclic AMP. ATP <=> 3',5'-Cyclic AMP + Diphosphate (R00089, EC 4.6.1.1). Catalysed by adenylate cyclase: GSTUM_00006808001.
  dATP <=> dADP. dATP + Pyruvate <=> dADP + Phosphoenolpyruvate (R01138, EC 2.7.1.40). Catalysed by pyruvate kinase: GSTUM_00008343001.
  dADP <=> dAMP. ATP + dAMP <=> ADP + dADP (R01547, EC 2.7.4.3). Catalysed by adenylate kinase: GSTUM_00009366001; adenylate kinase: GSTUM_00005906001.
  dAMP <=> Deoxyadenosine. dAMP + H2O <=> Deoxyadenosine + Orthophosphate (R02088, EC 3.1.3.89). Catalysed by 5'-deoxynucleotidase: GSTUM_00006427001.
  Deoxyadenosine <=> Deoxyinosine. Deoxyadenosine + H2O <=> Deoxyinosine + Ammonia (R02556, EC 3.5.4.4). Catalysed by adenosine deaminase CECR1: GSTUM_00007159001.
  Deoxyadenosine <=> Adenine. Deoxyadenosine + Orthophosphate <=> Adenine + 2-Deoxy-D-ribose 1-phosphate (R02557, EC 2.4.2.1). Catalysed by purine-nucleoside phosphorylase: GSTUM_00011298001.
  Sulfite <=> Sulfate. Sulfite + Oxygen + H2O <=> Sulfate + Hydrogen peroxide (R00533, EC 1.8.3.1). Catalysed by sulfite oxidase: GSTUM_00003848001.
